ModelinRefCondition_mppp9om (SystemsBioinformatics/cbmpy): Glycerophospholipid metabolism
Organism: an organism or community that the file does not name
24 reactions.
The model file names no subsystems; reactions are grouped by the subsystem or pathway that their identifiers have in BiGG, VMH, KEGG or MetaCyc, so a group may be only a fragment of its pathway.

reaction | equation | compartment | EC | gene rule | PMID
G3PAT161: glycerol-3-phosphate acyltransferase (C16_1) | cis-hexadec-9-enoyl-[acyl-carrier protein] (n-C16_1) + Glycerol 3-phosphate -> acyl carrier protein + 1-hexadec-9-enoyl-sn-glycerol 3-phosphate | cytosol | 2.3.1.15 | - | -
AGPAT161: 1-hexadec-7-enoyl-sn-glycerol 3-phosphate O-acyltransferase (n-C16_1) | cis-hexadec-9-enoyl-[acyl-carrier protein] (n-C16_1) + 1-hexadec-9-enoyl-sn-glycerol 3-phosphate -> acyl carrier protein + 1,2-dihexadec-9-enoyl-sn-glycerol 3-phosphate | cytosol | 2.3.1.51 | - | -
PAPA161: Phosphatidate phosphatase (n-C16_1) | H2O + 1,2-dihexadec-9-enoyl-sn-glycerol 3-phosphate -> Phosphate + 1,2-Diacyl-sn-glycerol (dihexadec-9-enoyl, n-C16_1) | cytosol | - | - | -
DASYN161: CDP-diacylglycerol synthetase (n-C16_1) | H+ + 1,2-dihexadec-9-enoyl-sn-glycerol 3-phosphate + CTP -> Diphosphate + CDP-1,2-dihexadec-9-enoylglycerol | cytosol | 2.7.7.41 | - | -
PGSA161: Phosphatidylglycerol synthase (n-C16_1) | CDP-1,2-dihexadec-9-enoylglycerol + Glycerol 3-phosphate -> H+ + CMP + Phosphatidylglycerophosphate (dihexadec-9-enoyl, n-C16_1) | cytosol | 2.7.8.5 | - | -
PGPP161: phosphatidylglycerol phosphate phosphatase (n-C16_1) | H2O + Phosphatidylglycerophosphate (dihexadec-9-enoyl, n-C16_1) -> Phosphate + Phosphatidylglycerol (dihexadec-9-enoyl, n-C16_1) | cytosol | 3.1.3.27 | - | -
G3PAT160: glycerol-3-phosphate acyltransferase (C16_0) | Palmitoyl-ACP (n-C16_0ACP) + Glycerol 3-phosphate -> acyl carrier protein + 1-hexadecanoyl-sn-glycerol 3-phosphate | cytosol | 2.3.1.15 | - | -
AGPAT160: 1-hexadecanoyl-sn-glycerol 3-phosphate O-acyltransferase (n-C16_0) | Palmitoyl-ACP (n-C16_0ACP) + 1-hexadecanoyl-sn-glycerol 3-phosphate -> acyl carrier protein + 1,2-dihexadecanoyl-sn-glycerol 3-phosphate | cytosol | 2.3.1.51 | - | -
DASYN160: CDP-diacylglycerol synthetase (n-C16_0) | H+ + 1,2-dihexadecanoyl-sn-glycerol 3-phosphate + CTP -> Diphosphate + CDP-1,2-dihexadecanoylglycerol | cytosol | 2.7.7.41 | - | -
PGSA160: Phosphatidylglycerol synthase (n-C16_0) | CDP-1,2-dihexadecanoylglycerol + Glycerol 3-phosphate -> H+ + CMP + Phosphatidylglycerophosphate (dihexadecanoyl, n-C16_0) | cytosol | 2.7.8.5 | - | -
PGPP160: phosphatidylglycerol phosphate phosphatase (n-C16_0) | H2O + Phosphatidylglycerophosphate (dihexadecanoyl, n-C16_0) -> Phosphate + Phosphatidylglycerol (dihexadecanoyl, n-C16_0) | cytosol | 3.1.3.27 | - | -
PAPA160: Phosphatidate phosphatase (n-C16_0) | H2O + 1,2-dihexadecanoyl-sn-glycerol 3-phosphate -> Phosphate + 1,2-Diacyl-sn-glycerol (dihexadecanoyl, n-C16_0) | cytosol | 3.1.3.4 | - | -
G3PAT181: glycerol-3-phosphate acyltransferase (C18_1) | cis-octadec-11-enoyl-[acyl-carrier protein] (n-C18_1) + Glycerol 3-phosphate -> acyl carrier protein + 1-octadec-11-enoyl-sn-glycerol 3-phosphate | cytosol | 2.3.1.15 | - | -
AGPAT181: 1-octadec-7-enoyl-sn-glycerol 3-phosphate O-acyltransferase (n-C18_1) | 1-octadec-11-enoyl-sn-glycerol 3-phosphate + cis-octadec-11-enoyl-[acyl-carrier protein] (n-C18_1) -> acyl carrier protein + 1,2-dioctadec-11-enoyl-sn-glycerol 3-phosphate | cytosol | 2.3.1.51 | - | -
DASYN181: CDP-diacylglycerol synthetase (n-C18_1) | H+ + 1,2-dioctadec-11-enoyl-sn-glycerol 3-phosphate + CTP -> Diphosphate + CDP-1,2-dioctadec-11-enoylglycerol | cytosol | 2.7.7.41 | - | -
PGSA181: Phosphatidylglycerol synthase (n-C18_1) | CDP-1,2-dioctadec-11-enoylglycerol + Glycerol 3-phosphate -> H+ + CMP + Phosphatidylglycerophosphate (dioctadec-11-enoyl, n-C18_1) | cytosol | 2.7.8.5 | - | -
PGPP181: phosphatidylglycerol phosphate phosphatase (n-C18_1) | H2O + Phosphatidylglycerophosphate (dioctadec-11-enoyl, n-C18_1) -> Phosphate + Phosphatidylglycerol (dioctadec-enoyl, n-C18_1) | cytosol | 3.1.3.27 | - | -
PAPA181: Phosphatidate phosphatase (n-C18_1) | H2O + 1,2-dioctadec-11-enoyl-sn-glycerol 3-phosphate -> Phosphate + 1,2-Diacyl-sn-glycerol (dioctadec-11-enoyl, n-C18_1) | cytosol | - | - | -
G3PAT180: glycerol-3-phosphate acyltransferase (C18_0) | Octadecanoyl-ACP (n-C18_0ACP) + Glycerol 3-phosphate -> acyl carrier protein + 1-octadecanoyl-sn-glycerol 3-phosphate | cytosol | 2.3.1.15 | - | -
AGPAT180: 1-octadecanoyl-sn-glycerol 3-phosphate O-acyltransferase (n-C18_0) | 1-octadecanoyl-sn-glycerol 3-phosphate + Octadecanoyl-ACP (n-C18_0ACP) -> acyl carrier protein + 1,2-dioctadecanoyl-sn-glycerol 3-phosphate | cytosol | 2.3.1.51 | - | -
PAPA180: Phosphatidate phosphatase (n-C18_0) | H2O + 1,2-dioctadecanoyl-sn-glycerol 3-phosphate -> Phosphate + 1,2-Diacyl-sn-glycerol (dioctadecanoyl, n-C18_0) | cytosol | - | - | -
DASYN180: CDP-diacylglycerol synthetase (n-C18_0) | H+ + 1,2-dioctadecanoyl-sn-glycerol 3-phosphate + CTP -> Diphosphate + CDP-1,2-dioctadecanoylglycerol | cytosol | 2.7.7.41 | - | -
PGSA180: Phosphatidylglycerol synthase (n-C18_0) | CDP-1,2-dioctadecanoylglycerol + Glycerol 3-phosphate -> H+ + CMP + Phosphatidylglycerophosphate (dioctadecanoyl, n-C18_0) | cytosol | 2.7.8.5 | - | -
PGPP180: phosphatidylglycerol phosphate phosphatase (n-C18_0) | H2O + Phosphatidylglycerophosphate (dioctadecanoyl, n-C18_0) -> Phosphate + Phosphatidylglycerol (dioctadecanoyl, n-C18_0) | cytosol | 3.1.3.27 | - | -